Transport, extracellular in an organism or community that the file does not name
Subsystem of SRR9219985.asm1 (Gibbons-Lab/2021_microbiome_course_data), a genome-scale metabolic model of an organism or community that the file does not name. It holds 66 reactions and 80 genes.
The model file names no subsystems; reactions are grouped by the subsystem or pathway that their identifiers have in BiGG, VMH, KEGG or MetaCyc, so a group may be only a fragment of its pathway.

1. 4 aminobutyrate reversible transport in via proton symport
   4-Aminobutanoate [extracellular space] + H+ [extracellular space] → 4-Aminobutanoate [cytosol] + H+ [cytosol]
   Genes: k141_57_23

2. Acetaldehyde reversible transport
   Acetaldehyde [extracellular space] ⇌ Acetaldehyde [cytosol]
   Genes: none (spontaneous)

3. N-acetyl-D-mannosamine transport via PTS
   N-Acetyl-D-mannosamine [extracellular space] + Phosphoenolpyruvate [cytosol] → N-Acetyl-D-mannosamine 6-phosphate [cytosol] + Pyruvate [cytosol]
   Genes: k141_210_2 or k141_70_88

4. Acetate transporter
   Acetate [extracellular space] → Acetate [cytosol]
   Genes: k141_149_124

5. 2 oxoglutarate reversible transport via symport
   2-Oxoglutarate [extracellular space] + H+ [extracellular space] → 2-Oxoglutarate [cytosol] + H+ [cytosol]
   Genes: k141_210_88 or k141_24_1

6. L alanine reversible transport via proton symport
   L-Alanine [extracellular space] + H+ [extracellular space] → L-Alanine [cytosol] + H+ [cytosol]
   Genes: k141_149_121 or k141_278_98 or k141_54_78

7. Alanine-Sodium symporter
   L-Alanine [extracellular space] + Sodium [extracellular space] → L-Alanine [cytosol] + Sodium [cytosol]
   Genes: k141_149_121 or k141_48_7 or k141_54_78

8. L arganine reversible transport via proton symport
   L-Arginine [extracellular space] + H+ [extracellular space] → L-Arginine [cytosol] + H+ [cytosol]
   Genes: k141_177_15 or k141_278_98 or k141_48_7

9. ARGtiDF
   L-Arginine [extracellular space] ⇌ L-Arginine [cytosol]
   Genes: k141_48_7

10. Benzoate transport (diffusion)
   Benzoate [extracellular space] ⇌ Benzoate [cytosol]
   Genes: none (spontaneous)

11. Choline transport via proton symport
   Choline [extracellular space] + H+ [extracellular space] → Choline [cytosol] + H+ [cytosol]
   Genes: k141_132_9 or k141_210_185 or k141_255_3

12. CO2 transporter via diffusion
   CO2 [extracellular space] ⇌ CO2 [cytosol]
   Genes: k141_65_33 (can also be spontaneous)

13. L cysteine reversible transport via proton symport
   L-Cysteine [extracellular space] + H+ [extracellular space] → L-Cysteine [cytosol] + H+ [cytosol]
   Genes: k141_210_115

14. Cytidine transport in via sodium symport
   Cytidine [extracellular space] + Sodium [extracellular space] → Cytidine [cytosol] + Sodium [cytosol]
   Genes: k141_270_3 or k141_278_90 or k141_37_29

15. Deoxyadenosine transport in via proton symport
   Deoxyadenosine [extracellular space] + H+ [extracellular space] → Deoxyadenosine [cytosol] + H+ [cytosol]
   Genes: k141_251_159 or k141_278_90 or k141_37_29

16. Deoxycytidine transport in via proton symport
   Deoxycytidine [extracellular space] + H+ [extracellular space] → Deoxycytidine [cytosol] + H+ [cytosol]
   Genes: k141_278_90 or k141_278_93 or k141_37_29

17. Deoxyguanosine transport in via proton symport
   Deoxyguanosine [extracellular space] + H+ [extracellular space] → Deoxyguanosine [cytosol] + H+ [cytosol]
   Genes: k141_37_29

18. Deoxyinosine transport in via proton symport
   Deoxyinosine [extracellular space] + H+ [extracellular space] → Deoxyinosine [cytosol] + H+ [cytosol]
   Genes: k141_37_29

19. Deoxyribose transport via ABC system
   ATP [cytosol] + Deoxyribose [extracellular space] + H2O [cytosol] → ADP [cytosol] + Deoxyribose [cytosol] + H+ [cytosol] + Phosphate [cytosol]
   Genes: k141_147_2 and k141_147_3 and k141_147_4 and k141_147_5

20. Deoxyuridine transport in via proton symport
   Deoxyuridine [extracellular space] + H+ [extracellular space] → Deoxyuridine [cytosol] + H+ [cytosol]
   Genes: k141_278_90 or k141_37_29

21. D lactate transport via proton symport
   H+ [extracellular space] + D-Lactate [extracellular space] → H+ [cytosol] + D-Lactate [cytosol]
   Genes: k141_68_31

22. Ethanolamine transport via diffusion  extracellular
   Ethanolamine [extracellular space] ⇌ Ethanolamine [cytosol]
   Genes: k141_70_61

23. Iron  II  transport
   Fe2+ [extracellular space] → Fe2+ [cytosol]
   Genes: k141_109_46 or k141_120_29 or k141_125_52 or k141_144_69

24. Formate transport via diffusion
   Formate [cytosol] → Formate [extracellular space]
   Genes: k141_65_5

25. Fructose transport via PEP:Pyr PTS (f6p generating)
   D-Fructose [extracellular space] + Phosphoenolpyruvate [cytosol] → D-Fructose 6-phosphate [cytosol] + Pyruvate [cytosol]
   Genes: k141_278_87 or (k141_109_87 and k141_109_88) or (k141_169_64 and k141_210_203) or (k141_169_66 and k141_278_87) or (k141_169_63 and k141_203_26 and k141_210_203) or (k141_169_64 and k141_203_27 and k141_210_203) or (k141_169_64 and k141_203_27 and k141_210_201 and k141_210_203)

26. Fumarate transport via proton symport (2 H)
   Fumarate [extracellular space] + 2 H+ [extracellular space] → Fumarate [cytosol] + 2 H+ [cytosol]
   Genes: k141_176_12

27. D-glucose transport in via proton symport
   D-Glucose [extracellular space] + H+ [extracellular space] → D-Glucose [cytosol] + H+ [cytosol]
   Genes: k141_189_64 or k141_242_21

28. L glutamine reversible transport via proton symport
   L-Glutamine [extracellular space] + H+ [extracellular space] → L-Glutamine [cytosol] + H+ [cytosol]
   Genes: k141_278_98

29. Glyceraldehyde facilitated diffusion
   D-Glyceraldehyde [extracellular space] ⇌ D-Glyceraldehyde [cytosol]
   Genes: k141_109_59 or k141_65_33

30. Glycolate transport via proton symport, reversible
   Glycolate [extracellular space] + H+ [extracellular space] → Glycolate [cytosol] + H+ [cytosol]
   Genes: k141_232_72 or k141_68_31

31. Glycerol transport via channel
   Glycerol [cytosol] ⇌ Glycerol [extracellular space]
   Genes: k141_109_59 or k141_65_33

32. Glycine reversible transport via proton symport
   Glycine [extracellular space] + H+ [extracellular space] → Glycine [cytosol] + H+ [cytosol]
   Genes: k141_125_32 or k141_149_121 or k141_278_98 or k141_54_78

33. Glycine transport via sodium symport
   Glycine [extracellular space] + Sodium [extracellular space] → Glycine [cytosol] + Sodium [cytosol]
   Genes: k141_149_121

34. Guanosine transport in via proton symport
   Guanosine [extracellular space] + H+ [extracellular space] → Guanosine [cytosol] + H+ [cytosol]
   Genes: k141_251_159

35. Guanine transport
   Guanine [extracellular space] ⇌ Guanine [cytosol]
   Genes: k141_48_20

36. Guanine reversible transport via proton symport
   Guanine [extracellular space] + H+ [extracellular space] → Guanine [cytosol] + H+ [cytosol]
   Genes: k141_23_33 or k141_242_38

37. H2O transport via diffusion
   H2O [extracellular space] ⇌ H2O [cytosol]
   Genes: k141_109_59 or k141_242_21 or k141_65_33 (can also be spontaneous)

38. Hypoxanthine reversible transport via proton symport
   H+ [extracellular space] + Hypoxanthine [extracellular space] → H+ [cytosol] + Hypoxanthine [cytosol]
   Genes: k141_23_33 or k141_242_38

39. L lysine reversible transport via proton symport
   H+ [extracellular space] + L-Lysine [extracellular space] → H+ [cytosol] + L-Lysine [cytosol]
   Genes: k141_278_98

40. LYStiDF
   L-Lysine [extracellular space] ⇌ L-Lysine [cytosol]
   Genes: k141_278_98 or k141_48_7

41. L lactate reversible transport via proton symport
   H+ [extracellular space] + L-Lactate [extracellular space] → H+ [cytosol] + L-Lactate [cytosol]
   Genes: k141_163_4 or k141_232_72 or k141_68_31

42. Maltotetraose transport via ABC system, EC 3.6.3
   ATP [cytosol] + H2O [cytosol] + Maltotetraose [extracellular space] → ADP [cytosol] + H+ [cytosol] + Maltotetraose [cytosol] + Phosphate [cytosol]
   Genes: k141_83_10 and k141_83_11 and k141_83_9

43. Maltose transport in via proton symport
   H+ [extracellular space] + Maltose [extracellular space] → H+ [cytosol] + Maltose [cytosol]
   Genes: k141_149_161

44. Malate transport via proton symport (2 H)
   2 H+ [extracellular space] + L-Malate [extracellular space] → 2 H+ [cytosol] + L-Malate [cytosol]
   Genes: k141_176_12

45. D mannose transport in via proton symport
   H+ [extracellular space] + D-Mannose [extracellular space] → H+ [cytosol] + D-Mannose [cytosol]
   Genes: k141_149_161 or k141_71_17

46. Sodium transport (uniport)
   Sodium [extracellular space] → Sodium [cytosol]
   Genes: k141_215_58 or k141_242_21

47. Sodium proton antiporter  HNA is 11
   H+ [extracellular space] + Sodium [cytosol] → H+ [cytosol] + Sodium [extracellular space]
   Genes: k141_149_133 or k141_149_66 or k141_168_7 or k141_215_58 or k141_42_30 or k141_42_58 or k141_48_15

48. Ammonia reversible transport
   Ammonium [extracellular space] ⇌ Ammonium [cytosol]
   Genes: k141_109_59 or k141_48_41

49. Nmntp
   H+ [extracellular space] + NMN [extracellular space] → H+ [cytosol] + NMN [cytosol]
   Genes: k141_251_188

50. Phosphate reversible transport via symport
   H+ [extracellular space] + Phosphate [extracellular space] → H+ [cytosol] + Phosphate [cytosol]
   Genes: k141_156_49 or k141_39_77

51. Pantothenate reversible transport via proton symport
   H+ [extracellular space] + (R)-Pantothenate [extracellular space] → H+ [cytosol] + (R)-Pantothenate [cytosol]
   Genes: k141_215_57

52. L proline reversible transport via proton symport
   H+ [extracellular space] + L-Proline [extracellular space] → H+ [cytosol] + L-Proline [cytosol]
   Genes: k141_132_91 or k141_176_17 or k141_215_11 or k141_239_18 or k141_276_138

53. Na+/Proline-L symporter
   Sodium [extracellular space] + L-Proline [extracellular space] → Sodium [cytosol] + L-Proline [cytosol]
   Genes: k141_276_138

54. Pyruvate transport in via proton symport
   H+ [extracellular space] + Pyruvate [extracellular space] → H+ [cytosol] + Pyruvate [cytosol]
   Genes: k141_156_49

55. Spermidine transport in via proton antiport
   H+ [extracellular space] + Spermidine [cytosol] → H+ [cytosol] + Spermidine [extracellular space]
   Genes: k141_12_45

56. Succinate transport via proton symport
   H+ [extracellular space] + Succinate [extracellular space] → H+ [cytosol] + Succinate [cytosol]
   Genes: k141_176_12 or k141_210_88 or k141_54_5

57. Thymidine transport in via sodium symport
   Sodium [extracellular space] + Thymidine [extracellular space] → Sodium [cytosol] + Thymidine [cytosol]
   Genes: k141_270_3 or k141_278_90 or k141_37_29

58. Thymine reversible transport via facilated diffusion
   Thymine [extracellular space] ⇌ Thymine [cytosol]
   Genes: k141_48_20

59. Uracil transport via facilated diffusion
   Uracil [extracellular space] ⇌ Uracil [cytosol]
   Genes: k141_48_20 or k141_70_13

60. Urea transport via facilitate diffusion
   Urea [extracellular space] ⇌ Urea [cytosol]
   Genes: k141_109_59 or k141_242_21 or k141_65_33

61. Uridine transport in via proton symport
   H+ [extracellular space] + Uridine [extracellular space] → H+ [cytosol] + Uridine [cytosol]
   Genes: k141_278_90 or k141_278_93 or k141_37_29

62. Xanthosine transport in via proton symport
   H+ [extracellular space] + Xanthosine [extracellular space] → H+ [cytosol] + Xanthosine [cytosol]
   Genes: k141_251_159

63. D xylose reversible transport
   D-Xylose [extracellular space] ⇌ D-Xylose [cytosol]
   Genes: k141_232_132 or (k141_203_28 and k141_210_201 and k141_210_203)

64. Ornithine transport via diffusion
   Ornithine [extracellular space] ⇌ Ornithine [cytosol]
   Genes: k141_48_7

65. Putrescine/ornithine antiporter
   Ornithine [cytosol] + Putrescine [extracellular space] ⇌ Ornithine [extracellular space] + Putrescine [cytosol]
   Genes: k141_251_119

66. Orntithine reversible transport in via proton symport
   H+ [extracellular space] + Ornithine [extracellular space] → H+ [cytosol] + Ornithine [cytosol]
   Genes: k141_278_98